A KEGG organism pathway
Organism: Listeria monocytogenes R479a (serotype 1/2a) (Prokaryotes > Bacteria > Bacilli > Listeria)
Projected from a reference pathway through KEGG orthologs, so not all of it need apply to this organism.

[Reaction sequence 1]
1) D-Glucose 1-phosphate => dTDP-glucose. dTTP + D-Glucose 1-phosphate <=> Diphosphate + dTDP-glucose (R02328, EC 2.7.7.24). Catalysed by glucose-1-phosphate thymidylyltransferase: spsI (LMR479A_1109).
2) dTDP-glucose => dTDP-4-oxo-6-deoxy-D-glucose. dTDP-glucose <=> dTDP-4-oxo-6-deoxy-D-glucose + H2O (R06513, EC 4.2.1.46). Catalysed by dTDP-glucose 4,6-dehydratase: spsJ (LMR479A_1111).
3) dTDP-4-oxo-6-deoxy-D-glucose <=> dTDP-4-dehydro-beta-L-rhamnose (R06514, EC 5.1.3.13). Catalysed by dTDP-4-dehydrorhamnose 3,5-epimerase: rmlC (LMR479A_1110).
4) dTDP-4-dehydro-beta-L-rhamnose => dTDP-L-rhamnose. dTDP-L-rhamnose + NADP+ <=> dTDP-4-dehydro-beta-L-rhamnose + NADPH + H+ (R02777, EC 1.1.1.133). Catalysed by dTDP-4-dehydrorhamnose reductase: LMR479A_1112.

[Further reactions]
- UDP-N-acetyl-alpha-D-glucosamine <=> UDP-N-acetyl-D-mannosamine (R00420, EC 5.1.3.14). Catalysed by UDP-N-acetylglucosamine 2-epimerase (non-hydrolysing): mnaA (LMR479A_2665).
- D-Glucose 1-phosphate <=> UDP-glucose. UTP + D-Glucose 1-phosphate <=> Diphosphate + UDP-glucose (R00289, EC 2.7.7.9). Catalysed by UTP--glucose-1-phosphate uridylyltransferase: gtaB (LMR479A_1106).
- N-Acetyl-alpha-D-glucosamine 1-phosphate => UDP-N-acetyl-alpha-D-glucosamine. UTP + N-Acetyl-alpha-D-glucosamine 1-phosphate <=> Diphosphate + UDP-N-acetyl-alpha-D-glucosamine (R00416, EC 2.7.7.23). Catalysed by bifunctional UDP-N-acetylglucosamine pyrophosphorylase / glucosamine-1-phosphate N-acetyltransferase: gcaD (LMR479A_0207).

The pathway described above: O-Antigen nucleotide sugar biosynthesis - Listeria monocytogenes R479a (serotype 1/2a)
KEGG pathway lmr00541
Class: Metabolism > Glycan biosynthesis and metabolism

[Modules complete in this genome]
- dTDP-L-Rha biosynthesis, Glc-1P => dTDP-L-Rha (M00793)
